Arginine and proline metabolism in Alistipes finegoldii DSM 17242
Subsystem of EMBL GEMs Alistipes finegoldii DSM 17242, a genome-scale metabolic model of Alistipes finegoldii DSM 17242. It holds 19 reactions and 15 genes.
The model file names no subsystems; reactions are grouped by the subsystem or pathway that their identifiers have in BiGG, VMH, KEGG or MetaCyc, so a group may be only a fragment of its pathway.

reaction | equation | compartment | EC | gene rule | PMID
Acetylglutamate kinase | N-Acetyl-L-glutamate + ATP => N-Acetyl-L-glutamyl 5-phosphate + ADP | cytosol | 2.7.2.8 | argB | -
N-acetyl-g-glutamyl-phosphate reductase | N-Acetyl-L-glutamate 5-semialdehyde + NADP+ + Phosphate <=> N-Acetyl-L-glutamyl 5-phosphate + H+ + NADPH | cytosol | 1.2.1.38 | WP_009597672.1 | -
Acetylornithine transaminase | N2-Acetyl-L-ornithine + 2-Oxoglutarate <=> N-Acetyl-L-glutamate 5-semialdehyde + L-Glutamate | cytosol | 2.6.1.11 | WP_009597639.1 or WP_014775176.1 | -
Glutamate 5-kinase | ATP + L-Glutamate => ADP + L-Glutamate 5-phosphate | cytosol | 2.7.2.11 | WP_014774355.1 | -
Glutamate-5-semialdehyde dehydrogenase | L-Glutamate 5-phosphate + H+ + NADPH => L-Glutamate 5-semialdehyde + NADP+ + Phosphate | cytosol | 1.2.1.41 | WP_014774356.1 | -
L-glutamate 5-semialdehyde dehydratase (spontaneous) | L-Glutamate 5-semialdehyde => 1-Pyrroline-5-carboxylate + H+ + H2O | cytosol | - | none (spontaneous) | -
Pyrroline-5-carboxylate reductase | 1-Pyrroline-5-carboxylate + 2 H+ + NADPH => NADP+ + L-Proline | cytosol | 1.5.1.2 | WP_014776588.1 | -
Pyrroline-5-carboxylate reductase(nadh) | 1-Pyrroline-5-carboxylate + 2 H+ + NADH => NAD+ + L-Proline | cytosol | 1.5.99.8 | WP_014776588.1 | -
Glutamate 5 semialdehyde dehydrogenase | L-Glutamate 5-phosphate + H+ + NADH => L-Glutamate 5-semialdehyde + NAD+ + Phosphate | cytosol | 1.2.1.41 | WP_014774356.1 | -
Aminopeptidase (pro-gly) | H2O + L-Prolinylglycine => Glycine + L-Proline | cytosol | - | WP_009597900.1 | -
Carbamoyl-phosphate synthase (glutamine-hydrolysing) | 2 ATP + L-Glutamine + H2O + Bicarbonate => 2 ADP + Carbamoyl phosphate + L-Glutamate + 2 H+ + Phosphate | cytosol | 6.3.5.5 | WP_014775914.1 and WP_014775915.1 | -
Ornithine carbamoyltransferase | Carbamoyl phosphate + Ornithine <=> L-Citrulline + H+ + Phosphate | cytosol | 2.1.3.3 | WP_014775478.1 | -
Argininosuccinate synthase | L-Aspartate + ATP + L-Citrulline => AMP + N(omega)-(L-Arginino)succinate + H+ + Diphosphate | cytosol | 6.3.4.5 | WP_014775479.1 | -
Argininosuccinate lyase | N(omega)-(L-Arginino)succinate <=> L-Arginine + Fumarate | cytosol | 4.3.2.1 | WP_014775476.1 | -
Arginine decarboxylase | L-Arginine + H+ => Agmatine + CO2 | cytosol | 4.1.1.19 | PGV62_RS09060 | -
Agmatinase | Agmatine + H2O => Putrescine + Urea | cytosol | 3.5.3.11 | WP_014775712.1 | -
Putrescine Transaminase | 2-Oxoglutarate + Putrescine => 4-Aminobutanal + L-Glutamate | cytosol | 2.6.1.82 | WP_014775176.1 | -
Aminobutyraldehyde dehydrogenase | 4-Aminobutanal + H2O + NAD+ => 4-Aminobutanoate + 2 H+ + NADH | cytosol | 1.2.1.3 | - | -
Ornithine transaminase | 2-Oxoglutarate + Ornithine => L-Glutamate + L-Glutamate 5-semialdehyde | cytosol | 2.6.1.13 | WP_009597639.1 or WP_014775176.1 | -